One subsystem of LPlantarum (Anna-cell/mimeco), a genome-scale metabolic model of an organism or community that the file does not name: 5 reactions and 3 genes.

- ATP + Formate + Tetrahydrofolate => Phosphate + ADP + 10-Formyltetrahydrofolate in the cytosol. Formate:tetrahydrofolate ligase (ADP-forming) (EC 6.3.4.3), encoded by WP_011101546.1.
- H2O + 5-10-Methenyltetrahydrofolate <=> H+ + 10-Formyltetrahydrofolate in the cytosol. 5,10-Methenyltetrahydrofolate 5-hydrolase(decyclizing) (EC 3.5.4.9), encoded by WP_003645162.1.
- NADP + 5-10-Methylenetetrahydrofolate <=> NADPH + 5-10-Methenyltetrahydrofolate in the cytosol. 5,10-methylenetetrahydrofolate:NADP+ oxidoreductase (EC 1.5.1.5), encoded by WP_003645162.1.
- H+ + NADPH + 5-10-Methylenetetrahydrofolate => NADP + 5-Methyltetrahydrofolate in the cytosol. 5-methyltetrahydrofolate:NADP+ oxidoreductase (EC 1.5.1.20, 1.1.1.171), encoded by WP_003643140.1.
- H+ + NADH + 5-10-Methylenetetrahydrofolate => NAD + 5-Methyltetrahydrofolate in the cytosol. 5-methyltetrahydrofolate:NAD+ oxidoreductase (EC 1.5.1.20, 1.1.1.171), encoded by WP_003643140.1.

Subsystem: LWP-GS